Exchange and demand reactions in Pseudomonas aeruginosa
Subsystem of Pseudomonas_aeruginosa_RSW15_SEED_model (liaochen1988/Source_code_for_Pseudomonas_Metabolomics_Paper), a genome-scale metabolic model of Pseudomonas aeruginosa. It holds 93 reactions.

Boundary reactions, extracellular_0, both ways: H+; Fumarate; Urea; Succinate; L-methionine R-oxide; Pb; Glycine; PPi; Salicin; L-Proline; Na+; Cd2+; Cbl; L-Lysine; Cadaverine; GLUM; D-Fructose; H2O; L-Glutamate; Ubiquinone-8; Ubiquinol-8; Cu2+; Glycerol-3-phosphate; D-Mannitol; (R)-3-Hydroxybutanoate; NH3; L-Arginine; Ornithine; hexanesulfonate; Malonate; Maltose; Nicotinamide ribonucleotide; Glycerol; GABA; L-Methionine; Zn2+; Palmitate; L-Histidine; Sucrose; ethanesulfonate; Dulcose; Taurine; D-Serine; Spermidine; L-Serine; D-Methionine; N-Acetyl-D-glucosamine; L-Alanine; Ursin; Putrescine; XAN; Allantoin; Sorbitol; D-Alanine; Cytosine; Mg; K+; D-Mannose; Thiamin; L-Lactate; Isethionate; butanesulfonate; Phosphate; L-Tryptophan; Sulfate; fe3; Myristic acid; Mn2+; Co2+; L-Methionine S-oxide; Hg2+; Aminoethanol; L-Cysteate; D-Glucose; MOPS; TRHL; HYXN; Sulfoacetate; H2S2O3; L-Tyrosine; O2; Choline; methanesulfonate; Uracil; ocdca; L-Phenylalanine; L-Malate; CO2; 4-Hydroxy-benzylalcohol; Ca2+; Cl-.
Boundary reactions, cytosol_0, both ways: glycogen(n-1); Biomass.